Pathway: ABC transporters - Stenotrophomonas sp. P2112
KEGG pathway stez02010
Organism: Stenotrophomonas sp. P2112 (Prokaryotes > Bacteria > other Gammaproteobacteria > Stenotrophomonas)
The steps and any description are KEGG's general ones. This genome's genes are matched to them by orthology.
Only part of this genome's gene assignments is listed here.
Class: Environmental Information Processing > Membrane transport

[Interactions and regulation (reference wiring, genes placed by orthology)]
* Key: -> activation, -| inhibition, => induced expression, =| repressed expression, --- binding, -+- dissociation, ..> indirect effect, -/- lost interaction, ... state change.
* Orthophosphate is linked to the complex of pstA + pstC + pstS (relation type not given)
* Alkanesulfonate is linked to ACEPA4_10535 [ssuA] (relation type not given)
* Molybdate is linked to modA (relation type not given)
* Lipopolysaccharide is linked to the complex of lptB + lptG + lptF (relation type not given)
* Heme is linked to the complex of ccmA + ccmB (relation type not given)
* D-Methionine is linked to ACEPA4_17330 [metN] (relation type not given)
* Phospholipid is linked to ACEPA4_02835 [mlaF]/ACEPA4_19990 [mlaF] (relation type not given)

[Genes]
* modA (ACEPA4_11295): molybdate transport system substrate-binding protein [K02020]
* pstC (ACEPA4_06850): phosphate transport system permease protein [K02037]
* pstA (ACEPA4_06845): phosphate transport system permease protein [K02038]
* pstS (ACEPA4_06855): phosphate transport system substrate-binding protein [K02040]
* pstS (ACEPA4_06860): phosphate transport system substrate-binding protein [K02040]
* ACEPA4_02835: ABC transporter ATP-binding protein [K02065]
* ACEPA4_19990: ABC transporter ATP-binding protein [K02065]
* ACEPA4_17330: methionine ABC transporter ATP-binding protein [K02071]
* ccmA (ACEPA4_13335): heme exporter protein A [K02193; EC 7.6.2.5]
* ccmB (ACEPA4_13340): heme exporter protein B [K02194]
* lptB (ACEPA4_04980): lipopolysaccharide export system ATP-binding protein [K06861; EC 7.5.2.5]
* lptF (ACEPA4_02900): lipopolysaccharide export system permease protein [K07091]
* ftsX (ACEPA4_18115): cell division transport system permease protein [K09811]
* ftsE (ACEPA4_18120): cell division transport system ATP-binding protein [K09812]
* lptG (ACEPA4_02905): lipopolysaccharide export system permease protein [K11720]
* ACEPA4_10535: ABC transporter substrate-binding protein [K15553]
* cydC (ACEPA4_13390): ATP-binding cassette, subfamily C, bacterial CydC [K16012]
* cydD (ACEPA4_13395): ATP-binding cassette, subfamily C, bacterial CydD [K16013]
* smrA (ACEPA4_06460): ATP-binding cassette, subfamily B, multidrug efflux pump [K18893]
